Lipids in Clostridium polysaccharolyticum DSM 1801
Subsystem of EMBL GEMs Clostridium polysaccharolyticum DSM 1801, a genome-scale metabolic model of Clostridium polysaccharolyticum DSM 1801. It holds 5 reactions and 1 gene.
The model file names no subsystems; reactions are grouped by the subsystem or pathway that their identifiers have in BiGG, VMH, KEGG or MetaCyc, so a group may be only a fragment of its pathway.

1. Acetyl CoA C acyltransferase  decanoyl CoA, EC 2.3.1.16
   Acetyl-CoA + Decanoyl CoA <-> 3-Oxododecanoyl-CoA + Coenzyme A  (cytosol)

2. Acetyl CoA C acyltransferase  dodecanoyl CoA
   Acetyl-CoA + Dodecanoyl CoA n C120CoA <-> 3-Oxotetradecanoyl-CoA + Coenzyme A  (cytosol)

3. Acyl CoA dehydrogenase  2 methylbutnoyl CoA, EC 1.3.99.2
   O2 + 2 2-Methylbutanoyl-CoA -> 2 H2O + 2 Trans-2-Methylbut-2-enoyl-CoA  (cytosol)
   Genes: WP_092475794.1

4. Acyl CoA dehydrogenase  decanoyl CoA, EC 1.1.1, 1.3.99.3
   Nicotinamide adenine dinucleotide + Decanoyl CoA <-> Trans-Dec-2-enoyl-CoA + H+ + Nicotinamide adenine dinucleotide - reduced  (cytosol)
   Genes: WP_092475794.1

5. Acyl CoA dehydrogenase  dodecanoyl CoA
   Nicotinamide adenine dinucleotide + Dodecanoyl CoA n C120CoA <-> H+ + Nicotinamide adenine dinucleotide - reduced + Trans Dodec 2 enoyl CoA  (cytosol)
   Genes: WP_092475794.1